One subsystem of Model Exported from COBRA Toolbox (hongzhonglu/yeast_GEM_multi_omics_analysis), a genome-scale metabolic model of Saccharomyces cerevisiae S288C: 10 reactions and 11 genes.

1. 4-aminobutyrate transaminase
   2-oxoglutarate + gamma-aminobutyrate => L-glutamate + succinic semialdehyde  (cytoplasm)
   Genes: UGA1

2. aspartate transaminase
   2-oxoglutarate + L-aspartate <=> L-glutamate + oxaloacetate  (cytoplasm)
   Genes: AAT2

3. glutamine synthetase
   ammonium + ATP + L-glutamate => ADP + H+ + L-glutamine + phosphate  (cytoplasm)
   Genes: GLN1

4. asparagine synthase (glutamine-hydrolysing)
   ATP + H2O + L-aspartate + L-glutamine => AMP + diphosphate + H+ + L-asparagine + L-glutamate  (cytoplasm)
   Genes: ASN2 or ASN1

5. L-asparaginase
   H2O + L-asparagine => ammonium + L-aspartate  (cytoplasm)
   Genes: ASP1

6. L-Alanine:2-oxoglutarate aminotransferase
   2-oxoglutarate + L-alanine <=> L-glutamate + pyruvate  (cytoplasm)
   Genes: ALT2
   Note: added after new annotation (PR #142)

7. glutamate synthase (NADH2)
   2-oxoglutarate + H+ + L-glutamine + NADH => 2 L-glutamate + NAD  (cytoplasm)
   Genes: GLT1

8. succinate-semialdehyde dehydrogenase (NADP)
   H2O + NADP(+) + succinic semialdehyde => 2 H+ + NADPH + succinate  (cytoplasm)
   Genes: UGA2

9. aspartate transaminase
   2-oxoglutarate + L-aspartate <=> L-glutamate + oxaloacetate  (cytoplasm)
   Genes: AAT2

10. glutamate dehydrogenase (NADP)
   2-oxoglutarate + ammonium + H+ + NADPH => H2O + L-glutamate + NADP(+)  (cytoplasm)
   Genes: GDH3 or GDH1

Subsystem: Alanine, aspartate and glutamate metabolism